Cardiolipin Biosynthesis CL(18:0/20:5(5Z,8Z,11Z,14Z,17Z)/16:1(9Z)/18:2(9Z,12Z)) (SMP0251421)

Organism: Homo sapiens
Category: Metabolite Pathway / Metabolic

Description
Cardiolipin (CL) is an important component of the inner mitochondrial membrane where it constitutes about 20% of the total lipid composition. It is essential for the optimal function of numerous enzymes that are involved in mitochondrial energy metabolism (Wikipedia). Cardiolipin biosynthesis occurs mainly in the mitochondria, but there also exists an alternative synthesis route for CDP-diacylglycerol that takes place in the endoplasmic reticulum. This second route may supplement this pathway. All membrane-localized enzymes are coloured dark green in the image. First, dihydroxyacetone phosphate (or glycerone phosphate) from glycolysis is used by the cytosolic enzyme glycerol-3-phosphate dehydrogenase [NAD(+)] to synthesize sn-glycerol 3-phosphate. Second, the mitochondrial outer membrane enzyme glycerol-3-phosphate acyltransferase esterifies an acyl-group to the sn-1 position of sn-glycerol 3-phosphate to form 1-acyl-sn-glycerol 3-phosphate (lysophosphatidic acid or LPA). Third, the enzyme 1-acyl-sn-glycerol-3-phosphate acyltransferase converts LPA into phosphatidic acid (PA or 1,2-diacyl-sn-glycerol 3-phosphate) by esterifying an acyl-group to the sn-2 position of the glycerol backbone. PA is then transferred to the inner mitochondrial membrane to continue cardiolipin synthesis. Fourth, magnesium-dependent phosphatidate cytidylyltransferase catalyzes the conversion of PA into CDP-diacylglycerol. Fifth, CDP-diacylglycerol--glycerol-3-phosphate 3-phosphatidyltransferase synthesizes phosphatidylglycerophosphate (PGP). Sixth, phosphatidylglycerophosphatase and protein-tyrosine phosphatase dephosphorylates PGP to form phosphatidylglycerol (PG). Last, cardiolipin synthase catalyzes the synthesis of cardiolipin by transferring a phosphatidyl group from a second CDP-diacylglycerol to PG. It requires a divalent metal cation cofactor.

Reactions among these elements
1. Dihydroxyacetone phosphate + NADH => Glycerol 3-phosphate + NAD; catalysed by Glycerol-3-phosphate dehydrogenase [NAD(+)], cytoplasmic (GPD1)
2. CDP-DG(18:0/20:5(5Z,8Z,11Z,14Z,17Z)) + Glycerol 3-phosphate => PGP(18:0/20:5(5Z,8Z,11Z,14Z,17Z)) + Cytidine monophosphate; catalysed by CDP-diacylglycerol--glycerol-3-phosphate 3-phosphatidyltransferase, mitochondrial
3. LysoPA(18:0/0:0) + Eicosapentaenoyl-CoA => Coenzyme A + PA(18:0/20:5(5Z,8Z,11Z,14Z,17Z)); catalysed by 1-Acyl-sn-glycerol-3-phosphate acyltransferase epsilon

Proteins
Glycerol-3-phosphate dehydrogenase [NAD(+)], cytoplasmic (GPD1, P21695); 1-Acyl-sn-glycerol-3-phosphate acyltransferase epsilon (AGPAT5, Q9NUQ2); Phosphatidate cytidylyltransferase 2 (CDS2, O95674); CDP-diacylglycerol--glycerol-3-phosphate 3-phosphatidyltransferase, mitochondrial (PGS1, Q32NB8); Phosphatidylglycerophosphatase and protein-tyrosine phosphatase 1 (PTPMT1, Q8WUK0); Cardiolipin synthase (CRLS1, Q9UJA2); Glycerol-3-phosphate acyltransferase

Genes in the diagram
GPAM

Metabolites
CDP-DG(16:1(9Z)/18:2(9Z,12Z)); CDP-DG(18:0/20:5(5Z,8Z,11Z,14Z,17Z)); Coenzyme A; Cytidine monophosphate; Cytidine triphosphate; Dihydroxyacetone phosphate; Eicosapentaenoyl-CoA; Glycerol 3-phosphate; Heptadecanoyl-CoA; Hydrogen Ion; LysoPA(18:0/0:0); NAD; NADH; PA(18:0/20:5(5Z,8Z,11Z,14Z,17Z)); PG(16:0/16:0); PGP(18:0/20:5(5Z,8Z,11Z,14Z,17Z)); Phosphate; Pyrophosphate; Water

References
PMID 16678169, PMID 21173190, PMID 22409430, PMID 16460752, PMID 24549054, PMID 7772607, PMID 14702039, PMID 17974005